One subsystem of Path2Models BMID000000142145, a genome-scale metabolic model of Chlamydia trachomatis L2/434/Bu(i): 1 reaction and 1 gene.
The model assigns no subsystems; reactions are grouped by the KEGG pathway of their KEGG reaction, so a group may be only a fragment of its pathway. Arrows are two-way because the pipeline did not curate directions.

1. alpha-D-Glucose 1-phosphate 1,6-phosphomutase, EC 5.4.2.10, 5.4.2.2, 5.4.2.5, 5.4.2.6, 5.4.2.8
   alpha-D-glucose 6-phosphate(2-) ⇌ alpha-D-glucose 1-phosphate(2-)  (intracellular)
   Genes: MetaCyc_GJU4_309_MONOMER

Subsystem: Galactose metabolism